1720294.6 (emmamglass/ProbioticsAndWomensHealth): Propanoate metabolism
Organism: Eisenbergiella massiliensis
4 reactions and 11 genes.
The model file names no subsystems; reactions are grouped by the subsystem or pathway that their identifiers have in BiGG, VMH, KEGG or MetaCyc, so a group may be only a fragment of its pathway.
The model names genes by KEGG entries, such as ral:Rumal_1175. These are probably homologs, not this organism's own genes.

reaction | equation | compartment | EC | gene rule | PMID
2-Oxobutanoate formate lyase | 2-Oxobutyrate + CoA <=> Propionyl-CoA + Formate | cytosol | 2.3.1.-, 2.3.1.54 | ral:Rumal_1175 or csh:Closa_0317 or rum:CK1_20720 or vsh:BSZ05_25675 | -
PTAALT-RXN | Phosphate + Propionyl-CoA <=> CoA + Propionyl phosphate | cytosol | 2.3.1.-, 2.3.1.222, 2.3.1.8 | rtg:NCTC13098_06494 or blab:EYS05_10235 or cso:CLS_27760 | -
ATP:propanoate phosphotransferase | Propionate + ATP <=> Propionyl phosphate + ADP | cytosol | 2.7.2.1, 2.7.2.15 | lacy:A4V08_01505 or bprs:CK3_27360 | -
Glycerone-Phosphate Phosphate-Lyase (Methylglyoxal-Forming) | Glycerone-phosphate => 2-Oxopropanal + Phosphate | cytosol | 4.2.3.3 | cso:CLS_12110 or rix:RO1_14520 | -